sma_target_model_sco_complete (kaist-sbml/gem): Glycine, serine and threonine metabolism
Organism: an organism or community that the file does not name
4 reactions and 5 genes.

1. S-aminomethyldihydrolipoylprotein:(6S)-tetrahydrofolate aminomethyltransferase (ammonia-forming) (R04125)
   5,10-Methylenetetrahydrofolate + Ammonium + dihydrolipoylprotein <=> 5,6,7,8-Tetrahydrofolate + S(8)-aminomethyldihydrolipoylprotein  (cytoplasm)
   Genes: SAP1_RS20840 or SAP1_RS35800

2. aminoacetone:oxygen oxidoreductase(deaminating) (R02529)
   Ammonium + methylglyoxal + Hydrogen peroxide <=> H2O + ammonioacetone + O2  (cytoplasm)
   Genes: SAP1_RS11320

3. Ectoine hydro-lyase (R06979)
   Ectoine + H2O <=> N(gamma)-Acetyldiaminobutyrate  (cytoplasm)
   Genes: SAP1_RS32980

4. acetyl-CoA:L-2,4-diaminobutanoate N4-acetyltransferase (R06978)
   N(gamma)-Acetyldiaminobutyrate + CoA + H+ <=> L-2,4-diazaniumylbutyrate + Acetyl-CoA  (cytoplasm)
   Genes: SAP1_RS32990

Genes: SAP1_RS20840, SAP1_RS35800, SAP1_RS11320, SAP1_RS32990, SAP1_RS32980